# Carbon metabolism - Acanthisitta chloris (rifleman)
KEGG pathway achl01200
Organism: Acanthisitta chloris (rifleman) (Eukaryotes > Animals > Birds > Passeriformes)
Genes are placed on KEGG's reference pathway by orthology. The organism may not use every step.
Class: Pathway map

Carbon metabolism is the most basic aspect of life. This map presents an overall view of central carbon metabolism, where the number of carbons is shown for each compound denoted by a circle, excluding a cofactor (CoA, CoM, THF, or THMPT) that is replaced by an asterisk. The map contains carbon utilization pathways of glycolysis (map00010), pentose phosphate pathway (map00030), and citrate cycle (map00020), and six known carbon fixation pathways (map00710 and map00720) as well as some pathways of methane metabolism (map00680). The six carbon fixation pathways are: (1) reductive pentose phosphate cycle (Calvin cycle) in plants and cyanobacteria that perform oxygenic photosynthesis, (2) reductive citrate cycle in photosynthetic green sulfur bacteria and some chemolithoautotrophs, (3) 3-hydroxypropionate bi-cycle in photosynthetic green nonsulfur bacteria, two variants of 4-hydroxybutyrate pathways in Crenarchaeota called (4) hydroxypropionate-hydroxybutyrate cycle and (5) dicarboxylate-hydroxybutyrate cycle, and (6) reductive acetyl-CoA pathway in methanogenic bacteria.

Glycolysis (Embden-Meyerhof pathway), glucose => pyruvate (module M00001, complete in this genome):
Step 1: alpha-D-Glucose => alpha-D-Glucose 6-phosphate. ATP + alpha-D-Glucose <=> ADP + alpha-D-Glucose 6-phosphate (R01786, EC 2.7.1.1, 2.7.1.2). Catalysed by hexokinase: 103802944, HKDC1 (103806257); glucokinase: GCK (103801984). Alternatively: alpha-D-Glucose + ADP <=> alpha-D-Glucose 6-phosphate + AMP (R09085, EC 2.7.1.147). Catalysed by ADP-dependent glucokinase: ADPGK (103807503).
Step 2: alpha-D-Glucose 6-phosphate <=> D-Fructose 6-phosphate (R13199, EC 5.3.1.9). Catalysed by glucose-6-phosphate isomerase: GPI (103806290).
Step 3: D-Fructose 6-phosphate => D-Fructose 1,6-bisphosphate. ATP + D-Fructose 6-phosphate <=> ADP + D-Fructose 1,6-bisphosphate (R00756, EC 2.7.1.11). Catalysed by 6-phosphofructokinase 1: PFKP (103798626), PFKL (103804402), PFKM (103808316).
Step 4: D-Fructose 1,6-bisphosphate <=> Glycerone phosphate + D-Glyceraldehyde 3-phosphate (R01068, EC 4.1.2.13). Catalysed by fructose-bisphosphate aldolase, class I: ALDOB (103800664), ALDOC (103805017).
Step 5: Glycerone phosphate <=> D-Glyceraldehyde 3-phosphate. D-Glyceraldehyde 3-phosphate <=> Glycerone phosphate (R01015, EC 5.3.1.1). Catalysed by triosephosphate isomerase (TIM): TPI1 (103811331).
Step 6: D-Glyceraldehyde 3-phosphate <=> 3-Phospho-D-glyceroyl phosphate. D-Glyceraldehyde 3-phosphate + Orthophosphate + NAD+ <=> 3-Phospho-D-glyceroyl phosphate + NADH + H+ (R01061, EC 1.2.1.12). Catalysed by glyceraldehyde 3-phosphate dehydrogenase (phosphorylating): GAPDH (103810048).
Step 7: 3-Phospho-D-glyceroyl phosphate <=> 3-Phospho-D-glycerate. ATP + 3-Phospho-D-glycerate <=> ADP + 3-Phospho-D-glyceroyl phosphate (R01512, EC 2.7.2.3). Catalysed by phosphoglycerate kinase: PGK1 (103808174).
Step 8: 3-Phospho-D-glycerate <=> 2-Phospho-D-glycerate. 2-Phospho-D-glycerate <=> 3-Phospho-D-glycerate (R01518, EC 5.4.2.11). Catalysed by 2,3-bisphosphoglycerate-dependent phosphoglycerate mutase: PGAM1 (103811605).
Step 9: 2-Phospho-D-glycerate <=> Phosphoenolpyruvate. 2-Phospho-D-glycerate <=> Phosphoenolpyruvate + H2O (R00658, EC 4.2.1.11). Catalysed by enolase 1/2/3: ENO2 (103797035), 103806327; enolase 4: ENO4 (103800467).
Step 10: Phosphoenolpyruvate => Pyruvate. ATP + Pyruvate <=> ADP + Phosphoenolpyruvate (R00200, EC 2.7.1.40). Catalysed by pyruvate kinase: 103800829.

Pentose phosphate pathway (Pentose phosphate cycle) (module M00004, complete in this genome):
Step 1: beta-D-Glucose 6-phosphate => D-Glucono-1,5-lactone 6-phosphate. beta-D-Glucose 6-phosphate + NADP+ <=> D-Glucono-1,5-lactone 6-phosphate + NADPH + H+ (R02736, EC 1.1.1.363, 1.1.1.49). Catalysed by hexose-6-phosphate dehydrogenase: 103808221.
Step 2: D-Glucono-1,5-lactone 6-phosphate => 6-Phospho-D-gluconate. D-Glucono-1,5-lactone 6-phosphate + H2O <=> 6-Phospho-D-gluconate (R02035, EC 3.1.1.31). Catalysed by hexose-6-phosphate dehydrogenase: 103808221.
Step 3: 6-Phospho-D-gluconate => D-Ribulose 5-phosphate. 6-Phospho-D-gluconate + NADP+ <=> D-Ribulose 5-phosphate + CO2 + NADPH + H+ (R01528, EC 1.1.1.44). Catalysed by 6-phosphogluconate dehydrogenase: PGD (103808104). Alternatively: 6-Phospho-D-gluconate + NAD+ <=> D-Ribulose 5-phosphate + CO2 + NADH + H+ (R10221, EC 1.1.1.343). Catalysed by 6-phosphogluconate dehydrogenase: PGD.
Step 4: D-Ribulose 5-phosphate <=> D-Xylulose 5-phosphate (R01529, EC 5.1.3.1). Catalysed by ribulose-phosphate 3-epimerase: 103802521.
Step 5: From the product of step 3: D-Ribulose 5-phosphate <=> D-Ribose 5-phosphate. D-Ribose 5-phosphate <=> D-Ribulose 5-phosphate (R01056, EC 5.3.1.6). Catalysed by ribose 5-phosphate isomerase A: RPIA (103809240).
Step 6: D-Ribose 5-phosphate + D-Xylulose 5-phosphate <=> Sedoheptulose 7-phosphate + D-Glyceraldehyde 3-phosphate. Sedoheptulose 7-phosphate + D-Glyceraldehyde 3-phosphate <=> D-Ribose 5-phosphate + D-Xylulose 5-phosphate (R01641, EC 2.2.1.1). Catalysed by transketolase: 103808453.
Step 7: Sedoheptulose 7-phosphate + D-Glyceraldehyde 3-phosphate <=> D-Erythrose 4-phosphate + D-Fructose 6-phosphate (R08575, EC 2.2.1.2). Catalysed by transaldolase: TALDO1 (103797194).
Step 8: D-Erythrose 4-phosphate + D-Xylulose 5-phosphate <=> D-Fructose 6-phosphate + D-Glyceraldehyde 3-phosphate. D-Fructose 6-phosphate + D-Glyceraldehyde 3-phosphate <=> D-Erythrose 4-phosphate + D-Xylulose 5-phosphate (R01067, EC 2.2.1.1). Catalysed by transketolase: 103808453.
Step 9: D-Fructose 6-phosphate <=> alpha-D-Glucose 6-phosphate. Reaction R13199 (GPI), as in step 2 of module M00001.
Step 10: alpha-D-Glucose 6-phosphate <=> beta-D-Glucose 6-phosphate (R02739, EC 5.3.1.9). Catalysed by glucose-6-phosphate isomerase: GPI.

Citrate cycle, first carbon oxidation, oxaloacetate => 2-oxoglutarate (module M00010, complete in this genome):
Step 1: Oxaloacetate + Acetyl-CoA <=> Citrate. Citrate + CoA <=> Acetyl-CoA + H2O + Oxaloacetate (R00351, EC 2.3.3.1). Catalysed by citrate synthase: CS (103804133).
Step 2: Citrate => Isocitrate. Citrate <=> cis-Aconitate + H2O (R01325, EC 4.2.1.3). Catalysed by aconitate hydratase: ACO1 (103804373), ACO2 (103806409). Then: Isocitrate <=> cis-Aconitate + H2O (R01900, EC 4.2.1.3). Catalysed by aconitate hydratase: ACO1, ACO2. Alternatively: Citrate <=> Isocitrate (R01324, EC 4.2.1.3). Catalysed by aconitate hydratase: ACO1, ACO2.
Step 3: Isocitrate => 2-Oxoglutarate. Isocitrate + NADP+ <=> Oxalosuccinate + NADPH + H+ (R01899, EC 1.1.1.42). Catalysed by isocitrate dehydrogenase: 103804928, 103806746. Then: Oxalosuccinate <=> 2-Oxoglutarate + CO2 (R00268, EC 1.1.1.42). Catalysed by isocitrate dehydrogenase: 103804928, 103806746. Alternatively: Isocitrate + NADP+ <=> 2-Oxoglutarate + CO2 + NADPH + H+ (R00267, EC 1.1.1.42). Catalysed by isocitrate dehydrogenase: 103804928, 103806746. Alternatively: Isocitrate + NAD+ <=> 2-Oxoglutarate + CO2 + NADH + H+ (R00709, EC 1.1.1.41). Catalysed by isocitrate dehydrogenase (NAD+): IDH3A (103807520), IDH3B (103809578).

Glycine cleavage system (module M00621, complete in this genome):
Step 1: Glycine + Lipoylprotein <=> [Protein]-S8-aminomethyldihydrolipoyllysine + CO2 (R03425, EC 1.4.4.2). Catalysed by glycine cleavage system P protein (glycine dehydrogenase): GLDC (103806511).
Step 2: [Protein]-S8-aminomethyldihydrolipoyllysine + Tetrahydrofolate <=> Dihydrolipoylprotein + 5,10-Methylenetetrahydrofolate + Ammonia (R04125, EC 2.1.2.10). Catalysed by glycine cleavage system T protein (aminomethyltransferase): AMT (103807699).
Step 3: Dihydrolipoylprotein => Lipoylprotein. Dihydrolipoylprotein + NAD+ <=> Lipoylprotein + NADH + H+ (R03815, EC 1.8.1.4). Catalysed by dihydrolipoyl dehydrogenase: DLD (103799818).
Step 4: From the substrate of step 2: Glycine + Tetrahydrofolate => Ammonia + 5,10-Methylenetetrahydrofolate. Glycine + Tetrahydrofolate + NAD+ <=> 5,10-Methylenetetrahydrofolate + Ammonia + CO2 + NADH + H+ (R01221, EC 1.4.1.27). Catalysed by glycine cleavage system P protein (glycine dehydrogenase): GLDC; dihydrolipoyl dehydrogenase: DLD; glycine cleavage system T protein (aminomethyltransferase): AMT; glycine cleavage system H protein: GCSH (103797304).

Serine biosynthesis, glycerate-3P => serine (module M00020, complete in this genome):
Step 1: 3-Phospho-D-glycerate => 3-Phosphonooxypyruvate. 3-Phospho-D-glycerate + NAD+ <=> 3-Phosphonooxypyruvate + NADH + H+ (R01513, EC 1.1.1.95). Catalysed by D-3-phosphoglycerate dehydrogenase / 2-oxoglutarate reductase: PHGDH (103805295).
Step 2: 3-Phosphonooxypyruvate => O-Phospho-L-serine. O-Phospho-L-serine + 2-Oxoglutarate <=> 3-Phosphonooxypyruvate + L-Glutamate (R04173, EC 2.6.1.52). Catalysed by phosphoserine aminotransferase: PSAT1 (103809048).
Step 3: O-Phospho-L-serine => L-Serine. O-Phospho-L-serine + H2O <=> L-Serine + Orthophosphate (R00582, EC 3.1.3.3). Catalysed by phosphoserine phosphatase: PSPH (103805909).

Propanoyl-CoA metabolism, propanoyl-CoA => succinyl-CoA (module M00741, complete in this genome):
Step 1: Propanoyl-CoA => (S)-Methylmalonyl-CoA. ATP + Propanoyl-CoA + HCO3- <=> ADP + Orthophosphate + (S)-Methylmalonyl-CoA (R01859, EC 6.4.1.3). Catalysed by propionyl-CoA carboxylase alpha subunit: PCCA (103804517); propionyl-CoA carboxylase beta subunit: PCCB (103799257).
Step 2: (S)-Methylmalonyl-CoA => (R)-Methylmalonyl-CoA. (R)-Methylmalonyl-CoA <=> (S)-Methylmalonyl-CoA (R02765, EC 5.1.99.1). Catalysed by methylmalonyl-CoA/ethylmalonyl-CoA epimerase: MCEE (103806732).
Step 3: (R)-Methylmalonyl-CoA <=> Succinyl-CoA (R00833, EC 5.4.99.2). Catalysed by methylmalonyl-CoA mutase: MMUT (103808895).

Reductive pentose phosphate cycle (Calvin cycle) (module M00165, partly present):
Step 1: CO2 + D-Ribulose 1,5-bisphosphate => 3-Phospho-D-glycerate. Reaction R00024. No gene is listed for this step.
Step 2: 3-Phospho-D-glycerate <=> 3-Phospho-D-glyceroyl phosphate. Reaction R01512 (PGK1), as in step 7 of module M00001.
Step 3: 3-Phospho-D-glyceroyl phosphate <=> D-Glyceraldehyde 3-phosphate. Reaction R01061 (GAPDH), as in step 6 of module M00001.
Step 4: D-Glyceraldehyde 3-phosphate <=> Glycerone phosphate. Reaction R01015 (TPI1), as in step 5 of module M00001.
Step 5: D-Glyceraldehyde 3-phosphate + Glycerone phosphate <=> D-Fructose 1,6-bisphosphate. Reaction R01068 (ALDOB, ALDOC), as in step 4 of module M00001.
Step 6: D-Fructose 1,6-bisphosphate => D-Fructose 6-phosphate. D-Fructose 1,6-bisphosphate + H2O <=> D-Fructose 6-phosphate + Orthophosphate (R00762, EC 3.1.3.11). Catalysed by fructose-1,6-bisphosphatase I: FBP1 (103805973), FBP2 (103805974).
Step 7: D-Fructose 6-phosphate + D-Glyceraldehyde 3-phosphate <=> D-Erythrose 4-phosphate + D-Xylulose 5-phosphate. Reaction R01067 (103808453), as in step 8 of module M00004.
Step 8: D-Erythrose 4-phosphate + Glycerone phosphate => Sedoheptulose 1,7-bisphosphate. Sedoheptulose 1,7-bisphosphate <=> Glycerone phosphate + D-Erythrose 4-phosphate (R01829, EC 4.1.2.13). Catalysed by fructose-bisphosphate aldolase, class I: ALDOB, ALDOC.
Step 9: From the product of step 7: D-Erythrose 4-phosphate + D-Fructose 6-phosphate <=> Sedoheptulose 7-phosphate + D-Glyceraldehyde 3-phosphate. Reaction R08575 (TALDO1), as in step 7 of module M00004.
Step 10: From the product of step 8: Sedoheptulose 1,7-bisphosphate => Sedoheptulose 7-phosphate. Reaction R01845. No gene is listed for this step.
Step 11: Sedoheptulose 7-phosphate + D-Glyceraldehyde 3-phosphate <=> D-Ribose 5-phosphate + D-Xylulose 5-phosphate. Reaction R01641 (103808453), as in step 6 of module M00004.
Step 12: D-Ribose 5-phosphate <=> D-Ribulose 5-phosphate. Reaction R01056 (RPIA), as in step 5 of module M00004.
Step 13: From the product of step 11: D-Xylulose 5-phosphate <=> D-Ribulose 5-phosphate. Reaction R01529 (103802521), as in step 4 of module M00004.
Step 14: D-Ribulose 5-phosphate => D-Ribulose 1,5-bisphosphate. Reaction R01523. No gene is listed for this step.

Citrate cycle (TCA cycle, Krebs cycle) (module M00009, partly present):
Step 1: Acetyl-CoA + Oxaloacetate <=> Citrate. Reaction R00351 (CS), as in step 1 of module M00010.
Step 2: Citrate => Isocitrate. Reaction R01325 (ACO1, ACO2), as in step 2 of module M00010. Then: Reaction R01900 (ACO1, ACO2), as in step 2 of module M00010. Alternatively: Reaction R01324 (ACO1, ACO2), as in step 2 of module M00010.
Step 3: Isocitrate => 2-Oxoglutarate. Reaction R01899 (103804928, 103806746), as in step 3 of module M00010. Then: Reaction R00268 (103804928, 103806746), as in step 3 of module M00010. Alternatively: Reaction R00267 (103804928, 103806746), as in step 3 of module M00010. Alternatively: Reaction R00709 (IDH3A, IDH3B), as in step 3 of module M00010.
Step 4: 2-Oxoglutarate + Enzyme N6-(lipoyl)lysine => [Dihydrolipoyllysine-residue succinyltransferase] S-succinyldihydrolipoyllysine. 2-Oxoglutarate + Thiamin diphosphate <=> 3-Carboxy-1-hydroxypropyl-ThPP + CO2 (R00621, EC 1.2.4.2). Catalysed by 2-oxoglutarate dehydrogenase E1 component: 103805849. Then: 3-Carboxy-1-hydroxypropyl-ThPP + Enzyme N6-(lipoyl)lysine <=> [Dihydrolipoyllysine-residue succinyltransferase] S-succinyldihydrolipoyllysine + Thiamin diphosphate (R03316, EC 1.2.4.2). Catalysed by 2-oxoglutarate dehydrogenase E1 component: 103805849. Alternatively: 2-Oxoglutarate + Enzyme N6-(lipoyl)lysine <=> [Dihydrolipoyllysine-residue succinyltransferase] S-succinyldihydrolipoyllysine + CO2 (R01700, EC 1.2.4.2). Catalysed by 2-oxoglutarate dehydrogenase E1 component: 103805849.
Step 5: [Dihydrolipoyllysine-residue succinyltransferase] S-succinyldihydrolipoyllysine => Succinyl-CoA + Enzyme N6-(dihydrolipoyl)lysine. Succinyl-CoA + Enzyme N6-(dihydrolipoyl)lysine <=> CoA + [Dihydrolipoyllysine-residue succinyltransferase] S-succinyldihydrolipoyllysine (R02570, EC 2.3.1.61). Catalysed by 2-oxoglutarate dehydrogenase E2 component (dihydrolipoamide succinyltransferase): DLST (103808527).
Step 6: Enzyme N6-(dihydrolipoyl)lysine => Enzyme N6-(lipoyl)lysine. Enzyme N6-(dihydrolipoyl)lysine + NAD+ <=> Enzyme N6-(lipoyl)lysine + NADH + H+ (R07618, EC 1.8.1.4). Catalysed by dihydrolipoyl dehydrogenase: DLD.
Step 7: Succinyl-CoA <=> Succinate. GTP + Succinate + CoA <=> GDP + Orthophosphate + Succinyl-CoA (R00432, EC 6.2.1.4). Catalysed by succinyl-CoA synthetase alpha subunit: SUCLG1 (103807534); succinyl-CoA synthetase beta subunit: SUCLA2 (103800296), SUCLG2 (103801847). Alternatively: ITP + Succinate + CoA <=> IDP + Orthophosphate + Succinyl-CoA (R00727, EC 6.2.1.4). Catalysed by succinyl-CoA synthetase alpha subunit: SUCLG1; succinyl-CoA synthetase beta subunit: SUCLA2, SUCLG2.
Step 8: Succinate <=> Fumarate. Quinone + Succinate <=> Hydroquinone + Fumarate (R02164, EC 1.3.5.1). Catalysed by succinate dehydrogenase (ubiquinone) flavoprotein subunit: SDHA (103806741); succinate dehydrogenase (ubiquinone) iron-sulfur subunit: SDHB (103797531); succinate dehydrogenase (ubiquinone) membrane anchor subunit: SDHD (103810560).
Step 9: Fumarate <=> (S)-Malate. (S)-Malate <=> Fumarate + H2O (R01082, EC 4.2.1.2). Catalysed by fumarate hydratase, class II: FH (103803870).
Step 10: (S)-Malate <=> Oxaloacetate. (S)-Malate + NAD+ <=> Oxaloacetate + NADH + H+ (R00342, EC 1.1.1.37). Catalysed by malate dehydrogenase: MDH1 (103807659); malate dehydrogenase: MDH2 (103808167).

Photorespiration (module M00532, partly present):
Step 1: D-Ribulose 1,5-bisphosphate => 2-Phosphoglycolate + 3-Phospho-D-glycerate. Reaction R03140. No gene is listed for this step.
Step 2: 2-Phosphoglycolate => Glycolate. Reaction R01334. No gene is listed for this step.
Step 3: Glycolate + Oxygen <=> Glyoxylate + Hydrogen peroxide (R00475, EC 1.1.3.15). Catalysed by (S)-2-hydroxy-acid oxidase: HAO2 (103801072), 103807236.
Step 4: Hydrogen peroxide => Oxygen. 2 Hydrogen peroxide <=> Oxygen + 2 H2O (R00009, EC 1.11.1.6). Catalysed by catalase: CAT (103810953).
Step 5: From the product of step 3: Glyoxylate + L-Glutamate => 2-Oxoglutarate + Glycine. Glycine + 2-Oxoglutarate <=> Glyoxylate + L-Glutamate (R00372, EC 2.6.1.44). Catalysed by alanine-glyoxylate transaminase / (R)-3-amino-2-methylpropionate-pyruvate transaminase: AGXT2 (103798198); alanine-glyoxylate transaminase / serine-glyoxylate transaminase / serine-pyruvate transaminase: AGXT (103800770).
  Alternative to step 5: Glyoxylate => Glycine. L-Alanine + Glyoxylate <=> Pyruvate + Glycine (R00369, EC 2.6.1.44). Catalysed by alanine-glyoxylate transaminase / (R)-3-amino-2-methylpropionate-pyruvate transaminase: AGXT2; alanine-glyoxylate transaminase / serine-glyoxylate transaminase / serine-pyruvate transaminase: AGXT.
Step 6: Glycine => L-Serine. 5,10-Methylenetetrahydrofolate + Glycine + H2O <=> Tetrahydrofolate + L-Serine (R00945, EC 2.1.2.1). Catalysed by glycine hydroxymethyltransferase: 103802928, SHMT1 (103803432).
Step 7: L-Serine + Glyoxylate <=> Hydroxypyruvate + Glycine (R00588, EC 2.6.1.45). Catalysed by alanine-glyoxylate transaminase / serine-glyoxylate transaminase / serine-pyruvate transaminase: AGXT.
Step 8: Hydroxypyruvate => D-Glycerate. Reaction R01388 or R01392. No gene is listed for this step.
Step 9: D-Glycerate => 3-Phospho-D-glycerate. Reaction R01514. No gene is listed for this step.
Step 10: From the product of step 7: Glycine => Ammonia. Reaction R01221 (GLDC, DLD, AMT, GCSH), as in step 4 of module M00621.

Malonate semialdehyde pathway, propanoyl-CoA => acetyl-CoA (module M00013, partly present):
Step 1: Propanoyl-CoA => Propenoyl-CoA. Electron-transferring flavoprotein + Propanoyl-CoA <=> Reduced electron-transferring flavoprotein + Propenoyl-CoA (R04432, EC 1.3.8.1). Catalysed by butyryl-CoA dehydrogenase: ACADS (103807704). Alternatively: Propanoyl-CoA + Oxygen <=> Propenoyl-CoA + Hydrogen peroxide (R12356, EC 1.3.3.6). Catalysed by acyl-CoA oxidase: ACOX3 (103798503), ACOX1 (103808449).
Step 2: Propenoyl-CoA => 3-Hydroxypropionyl-CoA. 3-Hydroxypropionyl-CoA <=> Propenoyl-CoA + H2O (R03045, EC 4.2.1.17). Catalysed by enoyl-CoA hydratase: ECHS1 (103809630).
Step 3: 3-Hydroxypropionyl-CoA => 3-Hydroxypropanoate. 3-Hydroxypropanoate + CoA <=> 3-Hydroxypropionyl-CoA + H2O (R03158, EC 3.1.2.4). Catalysed by 3-hydroxyisobutyryl-CoA hydrolase: HIBCH (103801739).
Step 4: 3-Hydroxypropanoate => 3-Oxopropanoate. Reaction R01608. No gene is listed for this step.
Step 5: 3-Oxopropanoate => Acetyl-CoA. 3-Oxopropanoate + CoA + NAD+ <=> Acetyl-CoA + CO2 + NADH + H+ (R00705, EC 1.2.1.18, 1.2.1.27). Catalysed by malonate-semialdehyde dehydrogenase (acetylating) / methylmalonate-semialdehyde dehydrogenase: ALDH6A1 (103802640). Alternatively: 3-Oxopropanoate + CoA + NADP+ <=> Acetyl-CoA + CO2 + NADPH + H+ (R00706, EC 1.2.1.18). Catalysed by malonate-semialdehyde dehydrogenase (acetylating) / methylmalonate-semialdehyde dehydrogenase: ALDH6A1.

C4-dicarboxylic acid cycle, NAD - malic enzyme type (module M00171, partly present):
Step 1: Phosphoenolpyruvate => Oxaloacetate. Reaction R00345. No gene is listed for this step.
Step 2: Oxaloacetate <=> L-Aspartate. L-Aspartate + 2-Oxoglutarate <=> Oxaloacetate + L-Glutamate (R00355, EC 2.6.1.1). Catalysed by aspartate aminotransferase, cytoplasmic: GOT1 (103800897); aspartate aminotransferase, mitochondrial: GOT2 (103807160).
Step 3: L-Aspartate <=> Oxaloacetate. Reaction R00355 (GOT1, GOT2), as in step 2 of module M00171.
Step 4: Oxaloacetate <=> (S)-Malate. Reaction R00342 (MDH1, MDH2), as in step 10 of module M00009.
Step 5: (S)-Malate <=> Pyruvate. (S)-Malate + NAD+ <=> Pyruvate + CO2 + NADH + H+ (R00214, EC 1.1.1.38). Catalysed by malate dehydrogenase (oxaloacetate-decarboxylating): 103804815.
Step 6: Pyruvate <=> L-Alanine. L-Alanine + 2-Oxoglutarate <=> Pyruvate + L-Glutamate (R00258, EC 2.6.1.2). Catalysed by alanine transaminase: GPT2 (103808144).
Step 7: L-Alanine <=> Pyruvate. Reaction R00258 (GPT2), as in step 6 of module M00171.
Step 8: Pyruvate => Phosphoenolpyruvate. Reaction R00206. No gene is listed for this step.

Further reactions:
  Crotonoyl-CoA <=> (S)-3-Hydroxybutanoyl-CoA. (S)-3-Hydroxybutanoyl-CoA <=> Crotonoyl-CoA + H2O (R03026, EC 4.2.1.17). Catalysed by enoyl-CoA hydratase: ECHS1.
  Acetoacetyl-CoA <=> Acetyl-CoA. 2 Acetyl-CoA <=> CoA + Acetoacetyl-CoA (R00238, EC 2.3.1.9). Catalysed by acetyl-CoA C-acetyltransferase: ACAT1 (103797196), ACAT2 (103808966).
  (2S)-Ethylmalonyl-CoA <=> (2R)-Ethylmalonyl-CoA (R09979, EC 5.1.99.1). Catalysed by methylmalonyl-CoA/ethylmalonyl-CoA epimerase: MCEE.
  D-Glycerate => 2-Phospho-D-glycerate. D-Glycerate + ATP <=> 2-Phospho-D-glycerate + ADP (R08572, EC 2.7.1.165). Catalysed by glycerate 2-kinase: GLYCTK (103805828).
  Acetate => Acetyl-CoA. ATP + Acetate + CoA <=> AMP + Diphosphate + Acetyl-CoA (R00235, EC 6.2.1.1). Catalysed by acetyl-CoA synthetase: ACSS1 (103798061), ACSS2 (103804145), 103807475.
  Glycerone => Glycerone phosphate. ATP + Glycerone <=> ADP + Glycerone phosphate (R01011, EC 2.7.1.29). Catalysed by triose/dihydroxyacetone kinase / FAD-AMP lyase (cyclizing): TKFC (103803676).
  (S)-Malate <=> Pyruvate + CO2. (S)-Malate + NADP+ <=> Pyruvate + CO2 + NADPH + H+ (R00216, EC 1.1.1.40). Catalysed by malate dehydrogenase (oxaloacetate-decarboxylating)(NADP+): ME1 (103800144), ME3 (103802283).
  D-Ribose 5-phosphate <=> 5-Phospho-alpha-D-ribose 1-diphosphate. ATP + D-Ribose 5-phosphate <=> AMP + 5-Phospho-alpha-D-ribose 1-diphosphate (R01049, EC 2.7.6.1). Catalysed by ribose-phosphate pyrophosphokinase: 103800332, 103800548.
  2-Oxoglutarate <=> L-Glutamate. L-Glutamate + NADP+ + H2O <=> 2-Oxoglutarate + Ammonia + NADPH + H+ (R00248, EC 1.4.1.3). Catalysed by glutamate dehydrogenase (NAD(P)+): GLUD1 (103810485).
  Pyruvate => Acetyl-CoA. Pyruvate + CoA + NAD+ <=> Acetyl-CoA + CO2 + NADH + H+ (R00209, EC 1.2.1.104). Catalysed by pyruvate dehydrogenase E1 component subunit alpha: PDHA1 (103806167); pyruvate dehydrogenase E1 component subunit beta: PDHB (103805471); dihydrolipoyl dehydrogenase: DLD; pyruvate dehydrogenase E2 component (dihydrolipoyllysine-residue acetyltransferase): DLAT (103800909).
  Butanoyl-CoA => Crotonoyl-CoA. Butanoyl-CoA + FAD <=> FADH2 + Crotonoyl-CoA (R01175, EC 1.3.3.6, 1.3.8.1). Catalysed by acyl-CoA oxidase: ACOX3, ACOX1; butyryl-CoA dehydrogenase: ACADS.
  2-Oxoglutarate => Succinyl-CoA. 2-Oxoglutarate + CoA + NAD+ <=> Succinyl-CoA + CO2 + NADH + H+ (R08549, EC 1.2.1.105). Catalysed by 2-oxoglutarate dehydrogenase E1 component: 103805849; dihydrolipoyl dehydrogenase: DLD; 2-oxoglutarate dehydrogenase E2 component (dihydrolipoamide succinyltransferase): DLST.
  alpha-D-Glucose 6-phosphate <=> beta-D-Fructose 6-phosphate (R02740, EC 5.3.1.9). Catalysed by glucose-6-phosphate isomerase: GPI.
  L-Serine => Ammonia + Pyruvate. L-Serine <=> Pyruvate + Ammonia (R00220, EC 4.3.1.17, 4.3.1.19). Catalysed by threonine dehydratase: 103809219; L-serine/L-threonine ammonia-lyase: 103797579.
  Ammonia => Carbamoyl phosphate. 2 ATP + Ammonia + CO2 + H2O <=> 2 ADP + Orthophosphate + Carbamoyl phosphate (R00149, EC 6.3.4.16). Catalysed by carbamoyl-phosphate synthase (ammonia): CPS1 (103807118).
  D-Gluconic acid => 6-Phospho-D-gluconate. ATP + D-Gluconic acid <=> ADP + 6-Phospho-D-gluconate (R01737, EC 2.7.1.12). Catalysed by gluconokinase: IDNK (103805781).
  Formaldehyde => Formate. S-Formylglutathione + H2O <=> Formate + Glutathione (R00527, EC 3.1.2.12). Catalysed by S-formylglutathione hydrolase: ESD (103808637).
  Formaldehyde => Formate. S-(Hydroxymethyl)glutathione + NAD+ <=> S-Formylglutathione + NADH + H+ (R06983, EC 1.1.1.284). Catalysed by S-(hydroxymethyl)glutathione dehydrogenase / alcohol dehydrogenase: ADH5 (103799233).
  D-Glucono-1,5-lactone => D-Gluconic acid. D-Glucono-1,5-lactone + H2O <=> D-Gluconic acid (R01519, EC 3.1.1.17). Catalysed by gluconolactonase: 103806475, 103809131.

Modules complete in this genome:
  Serine biosynthesis, glycerate-3P => serine (M00020)
  Citrate cycle, first carbon oxidation, oxaloacetate => 2-oxoglutarate (M00010)
  Glycolysis, core module involving three-carbon compounds (M00002)
  Pentose phosphate pathway (Pentose phosphate cycle) (M00004)
  PRPP biosynthesis, ribose-5P => PRPP (M00005)
  Pentose phosphate pathway, oxidative phase, glucose-6P => ribulose-5P (M00006)
  Glycolysis (Embden-Meyerhof pathway), glucose => pyruvate (M00001)
  Pentose phosphate pathway, non-oxidative phase, fructose-6P => ribose-5P (M00007)
  Propanoyl-CoA metabolism, propanoyl-CoA => succinyl-CoA (M00741)
  Glycine cleavage system (M00621)
  Pyruvate oxidation, pyruvate => acetyl-CoA (M00307)
